895 (emmaatlls/git_repository_emma): Fatty Acid Degradation
Organism: an organism or community that the file does not name
4 reactions and 3 genes.
The model file names no subsystems; reactions are grouped by the subsystem or pathway that their identifiers have in BiGG, VMH, KEGG or MetaCyc, so a group may be only a fragment of its pathway.

reaction | equation | compartment | EC | gene rule | PMID
ACOAD3: Acyl-CoA dehydrogenase (octanoyl-CoA) | Nicotinamide adenine dinucleotide + Octanoyl-CoA (n-C8:0CoA) <=> H+ + Nicotinamide adenine dinucleotide - reduced + Trans-Oct-2-enoyl-CoA | cytosol | 1.3.99.3 | - | -
FACOAL140: Fatty acid  CoA ligase  tetradecanoate | ATP + Coenzyme A + Tetradecanoate (n-C14:0) => AMP + Diphosphate + Tetradecanoyl-CoA (n-C14:0CoA) | cytosol | - | OKGECE_02885 | -
HBCE: 3 hydroxyacyl CoA dehydratase  3 hydroxybutanoyl CoA | (S)-3-Hydroxybutanoyl-CoA <=> (R)-3-Hydroxybutyryl-CoA | cytosol | - | - | -
HBRCH: R hydroxy acyl CoA thioesterase  C40 | (R)-3-Hydroxybutyryl-CoA + H2O => (R)-3-Hydroxybutanoate + Coenzyme A + H+ | cytosol | - | OKGECE_00369 or OKGECE_00998 | -